genome6 (anttonalberdi/metadeep): L-isoleucine biosynthesis I (from threonine)
Organism: an organism or community that the file does not name
7 reactions and 9 genes.
The model file names no subsystems; reactions are grouped by the subsystem or pathway that their identifiers have in BiGG, VMH, KEGG or MetaCyc, so a group may be only a fragment of its pathway.

reaction | equation | compartment | EC | gene rule | PMID
RXN-15122 | L-threonine => (Z)-2-aminobutenoate + H2O | cytosol | - | - | -
RXN-15121 | (Z)-2-aminobutenoate => 2-iminobutanoate | cytosol | - | - | -
RXN-15123: 2-iminobutanoate deaminase | 2-iminobutanoate + H2O => 2-oxobutanoate + ammonium | cytosol | - | NODE_150_length_80315_cov_29.544231_20 | -
ACETOOHBUTSYN-RXN: 2-aceto-2-hydroxy-butyrate synthase | H+ + pyruvate + 2-oxobutanoate => (S)-2-aceto-2-hydroxybutanoate + CO2 | cytosol | - | (NODE_37_length_120938_cov_34.814391_61) or (NODE_20_length_141765_cov_40.212808_23) or (NODE_329_length_51103_cov_29.279678_24) or (NODE_925_length_24567_cov_29.300832_7) or (NODE_20_length_141765_cov_40.212808_22) | -
ACETOOHBUTREDUCTOISOM-RXN: (R)-2,3-dihydroxy-3-methylpentanoate:NADP+ oxidoreductase (isomerizing) | H+ + (S)-2-aceto-2-hydroxybutanoate + NADPH => (R)-2,3-dihydroxy-3-methylpentanoate + NADP+ | cytosol | - | NODE_329_length_51103_cov_29.279678_25 | -
DIHYDROXYMETVALDEHYDRAT-RXN: 2,3-Dihydroxy-3-methylvalerate dehydratase | (R)-2,3-dihydroxy-3-methylpentanoate => (3S)-3-methyl-2-oxopentanoate + H2O | cytosol | - | NODE_925_length_24567_cov_29.300832_6 | -
BRANCHED-CHAINAMINOTRANSFERILEU-RXN: isoleucine transaminase | L-glutamate + (3S)-3-methyl-2-oxopentanoate => L-isoleucine + 2-oxoglutarate | cytosol | - | NODE_436_length_42537_cov_29.867944_27 | -

Genes: NODE_925_length_24567_cov_29.300832_6, NODE_150_length_80315_cov_29.544231_20, NODE_37_length_120938_cov_34.814391_61, NODE_20_length_141765_cov_40.212808_23, NODE_329_length_51103_cov_29.279678_24, NODE_925_length_24567_cov_29.300832_7, NODE_20_length_141765_cov_40.212808_22, NODE_329_length_51103_cov_29.279678_25, NODE_436_length_42537_cov_29.867944_27